One subsystem of NP_bin_17_pep (JianfengLiu1/Biohydrogen_GEMs_iMeta), a genome-scale metabolic model of an organism or community that the file does not name: 21 reactions and 22 genes.
The model file names no subsystems; reactions are grouped by the subsystem or pathway that their identifiers have in BiGG, VMH, KEGG or MetaCyc, so a group may be only a fragment of its pathway.

reaction | equation | compartment | EC | gene rule | PMID
Alcohol dehydrogenase (ethanol, NADP) | Ethanol + Nicotinamide adenine dinucleotide phosphate <=> Acetaldehyde + H+ + Nicotinamide adenine dinucleotide phosphate - reduced | cytosol | 1.1.1.1, 1.1.1.184, 1.1.1.2, 1.1.1.21, 1.1.1.71 | NP_bin_17_GM000042 or NP_bin_17_GM000441 | -
Enolase | D-Glycerate 2-phosphate <=> H2O + Phosphoenolpyruvate | cytosol | 4.2.1.11 | NP_bin_17_GM001081 | -
Pyruvate kinase | ADP + H+ + Phosphoenolpyruvate => ATP + Pyruvate | cytosol | 2.7.1.40 | NP_bin_17_GM001739 | -
Pyruvate dehydrogenase | Coenzyme A + Nicotinamide adenine dinucleotide + Pyruvate => Acetyl-CoA + CO2 + Nicotinamide adenine dinucleotide - reduced | cytosol | 1.2.1.51, 1.2.4.1, 1.8.1.4, 2.3.1.12 | NP_bin_17_GM001343 | -
Pyruvate-ferredoxin oxidoreductase | Coenzyme A + 2 Oxidized ferredoxin + Pyruvate => Acetyl-CoA + CO2 + 2 Reduced ferredoxin + H+ | cytosol | 1.2.7.1, 1.2.7.11 | NP_bin_17_GM001361 | -
Glucose 6 phosphate isomerase | Beta D glucose 6 phosphate <=> D-Fructose 6-phosphate | cytosol | 5.3.1.9 | NP_bin_17_GM001799 | -
Fructose 6-phosphate aldolase | D-Fructose 6-phosphate <=> Dihydroxyacetone + Glyceraldehyde 3-phosphate | cytosol | 4.1.2 | - | -
Fructose-bisphosphate aldolase | D-Fructose 1,6-bisphosphate <=> Dihydroxyacetone phosphate + Glyceraldehyde 3-phosphate | cytosol | 4.1.2.13 | NP_bin_17_GM001704 | -
Triose-phosphate isomerase | Dihydroxyacetone phosphate <=> Glyceraldehyde 3-phosphate | cytosol | 5.3.1.1 | NP_bin_17_GM000345 or NP_bin_17_GM000876 | -
Glyceraldehyde-3-phosphate dehydrogenase | Glyceraldehyde 3-phosphate + Nicotinamide adenine dinucleotide + Phosphate <=> 3-Phospho-D-glyceroyl phosphate + H+ + Nicotinamide adenine dinucleotide - reduced | cytosol | 1.2.1.12, 1.2.1.59 | NP_bin_17_GM000347 | -
Glyceraldehyde-3-phosphate dehydrogenase (NAD(P)+) (phosphorylating) | 3-Phospho-D-glyceroyl phosphate + H+ + Nicotinamide adenine dinucleotide phosphate - reduced => Glyceraldehyde 3-phosphate + Nicotinamide adenine dinucleotide phosphate + Phosphate | cytosol | 1.2.1.13, 1.2.1.59 | NP_bin_17_GM000347 | -
Phosphoglycerate kinase | 3-Phospho-D-glycerate + ATP <=> 3-Phospho-D-glyceroyl phosphate + ADP | cytosol | 2.7.2.3 | NP_bin_17_GM000346 or NP_bin_17_GM000876 | -
Phosphofructokinase | ATP + D-Fructose 6-phosphate => ADP + D-Fructose 1,6-bisphosphate + H+ | cytosol | 2.7.1.11 | NP_bin_17_GM000644 or NP_bin_17_GM001494 | -
Glucose-6-phosphate isomerase | D-Glucose 6-phosphate <=> D-Fructose 6-phosphate | cytosol | 5.3.1.9 | NP_bin_17_GM001799 | -
Glucose-6-phosphateisomerase,glycosome | Alpha-D-glucose 6 phosphate <=> D-Fructose 6-phosphate | cytosol | - | NP_bin_17_GM001799 | -
Aldose 1-epimerase (glucose) | D-Glucose (glc__bD_c) <=> D-Glucose (glc__D_c) | cytosol | - | NP_bin_17_GM001214 | -
Hexokinase (D-glucose:ATP) | ATP + D-Glucose => ADP + D-Glucose 6-phosphate + H+ | cytosol | 2.7.1.1, 2.7.1.2 | NP_bin_17_GM001487 | -
Glycine-cleavage complex | Dihydrolipolprotein H2S2X + Nicotinamide adenine dinucleotide => H+ + Lipoylprotein S2X + Nicotinamide adenine dinucleotide - reduced | cytosol | 1.8.1.4 | NP_bin_17_GM001343 or (NP_bin_17_GM001340 and NP_bin_17_GM001341 and NP_bin_17_GM001343) | -
Phosphoenolpyruvate carboxykinase (GTP) | GTP + Oxaloacetate => CO2 + GDP + Phosphoenolpyruvate | cytosol | 4.1.1.32 | NP_bin_17_GM000698 | -
Phosphoglucomutase | D-Glucose 1-phosphate <=> Alpha-D-glucose 6 phosphate | cytosol | 5.4.2.2, 5.4.2.5 | NP_bin_17_GM001668 | -
Phosphoglycerate mutase | D-Glycerate 2-phosphate <=> 3-Phospho-D-glycerate | cytosol | 5.4.2.1, 5.4.2.11, 5.4.2.12 | NP_bin_17_GM000344 or NP_bin_17_GM000708 | -

Genes: NP_bin_17_GM000042, NP_bin_17_GM000441, NP_bin_17_GM001081, NP_bin_17_GM001704, NP_bin_17_GM001799, NP_bin_17_GM001214, NP_bin_17_GM000347, NP_bin_17_GM001343, NP_bin_17_GM001340, NP_bin_17_GM001341, NP_bin_17_GM001487, NP_bin_17_GM000698, NP_bin_17_GM000644, NP_bin_17_GM001494, NP_bin_17_GM001668, NP_bin_17_GM000346, NP_bin_17_GM000876, NP_bin_17_GM000344, NP_bin_17_GM000708, NP_bin_17_GM001361, NP_bin_17_GM001739, NP_bin_17_GM000345

Subsystem: Glycolysis / Gluconeogenesis